Pathway: Biosynthesis of secondary metabolites - Ciconia boyciana (Oriental stork) (part 1 of 2)
KEGG pathway cboy01110
Organism: Ciconia boyciana (Oriental stork) (Eukaryotes > Animals > Birds > other Neoaves)
Projected from a reference pathway through KEGG orthologs, so not all of it need apply to this organism.
Only part of this genome's gene assignments is listed here.
Class: Pathway map

## Heme biosynthesis, animals and fungi, glycine => heme (module M00868, complete in this genome)
Step 1: Glycine <=> 5-Aminolevulinate. Succinyl-CoA + Glycine <=> 5-Aminolevulinate + CoA + CO2 (R00830, EC 2.3.1.37). Catalysed by 5-aminolevulinate synthase: 140645489, ALAS1 (140658303).
Step 2: 5-Aminolevulinate <=> Porphobilinogen. 2 5-Aminolevulinate <=> Porphobilinogen + 2 H2O (R00036, EC 4.2.1.24). Catalysed by porphobilinogen synthase: ALAD (140661301).
Step 3: Porphobilinogen <=> Hydroxymethylbilane. 4 Porphobilinogen + H2O <=> Hydroxymethylbilane + 4 Ammonia (R00084, EC 2.5.1.61). Catalysed by hydroxymethylbilane synthase: HMBS (140661930).
Step 4: Hydroxymethylbilane <=> Uroporphyrinogen III. Hydroxymethylbilane <=> Uroporphyrinogen III + H2O (R03165, EC 4.2.1.75). Catalysed by uroporphyrinogen-III synthase: UROS (140655369).
Step 5: Uroporphyrinogen III <=> Coproporphyrinogen III. Uroporphyrinogen III <=> Coproporphyrinogen III + 4 CO2 (R03197, EC 4.1.1.37). Catalysed by uroporphyrinogen decarboxylase: UROD (140654011).
Step 6: Coproporphyrinogen III <=> Protoporphyrinogen IX. Coproporphyrinogen III + Oxygen <=> Protoporphyrinogen IX + 2 CO2 + 2 H2O (R03220, EC 1.3.3.3). Catalysed by coproporphyrinogen III oxidase: CPOX (140661193).
Step 7: Protoporphyrinogen IX <=> Protoporphyrin. Protoporphyrinogen IX + 3 Oxygen <=> Protoporphyrin + 3 Hydrogen peroxide (R03222, EC 1.3.3.4). Catalysed by protoporphyrinogen/coproporphyrinogen III oxidase: PPOX (140644170).
Step 8: Protoporphyrin <=> Heme. Protoporphyrin + Fe2+ <=> Heme + 2 H+ (R00310, EC 4.98.1.1). Catalysed by protoporphyrin/coproporphyrin ferrochelatase: FECH (140650528).

## C5 isoprenoid biosynthesis, mevalonate pathway (module M00095, complete in this genome)
Step 1: Acetyl-CoA <=> Acetoacetyl-CoA. 2 Acetyl-CoA <=> CoA + Acetoacetyl-CoA (R00238, EC 2.3.1.16, 2.3.1.9). Catalysed by acetyl-CoA C-acetyltransferase: ACAT1 (140646523), ACAT2 (140649264); acetyl-CoA acyltransferase 2: ACAA2 (140650835); acetyl-CoA acyltransferase: HADHB (140650160); acetyl-CoA acyltransferase 1: ACAA1 (140648572).
Step 2: Acetoacetyl-CoA + Acetyl-CoA <=> (S)-3-Hydroxy-3-methylglutaryl-CoA. (S)-3-Hydroxy-3-methylglutaryl-CoA + CoA <=> Acetyl-CoA + H2O + Acetoacetyl-CoA (R01978, EC 2.3.3.10). Catalysed by hydroxymethylglutaryl-CoA synthase: HMGCS1 (140650644), HMGCS2 (140654356).
Step 3: (S)-3-Hydroxy-3-methylglutaryl-CoA <=> (R)-Mevalonate. (R)-Mevalonate + CoA + 2 NADP+ <=> (S)-3-Hydroxy-3-methylglutaryl-CoA + 2 NADPH + 2 H+ (R02082, EC 1.1.1.34). Catalysed by hydroxymethylglutaryl-CoA reductase (NADPH): HMGCR (140650643).
Step 4: (R)-Mevalonate <=> (R)-5-Phosphomevalonate. ATP + (R)-Mevalonate <=> ADP + (R)-5-Phosphomevalonate (R02245, EC 2.7.1.36). Catalysed by mevalonate kinase: MVK (140659788).
Step 5: (R)-5-Phosphomevalonate <=> (R)-5-Diphosphomevalonate. ATP + (R)-5-Phosphomevalonate <=> ADP + (R)-5-Diphosphomevalonate (R03245, EC 2.7.4.2). Catalysed by phosphomevalonate kinase: PMVK (140644328).
Step 6: (R)-5-Diphosphomevalonate <=> Isopentenyl diphosphate. ATP + (R)-5-Diphosphomevalonate <=> ADP + Orthophosphate + Isopentenyl diphosphate + CO2 (R01121, EC 4.1.1.33). Catalysed by diphosphomevalonate decarboxylase: MVD (140656816).
Step 7: Isopentenyl diphosphate <=> Dimethylallyl diphosphate (R01123, EC 5.3.3.2). Catalysed by isopentenyl-diphosphate Delta-isomerase: IDI1 (140648521).

## C10-C20 isoprenoid biosynthesis, non-plant eukaryotes (module M00367, complete in this genome)
Step 1: Dimethylallyl diphosphate + Isopentenyl diphosphate <=> Geranyl diphosphate. Dimethylallyl diphosphate + Isopentenyl diphosphate <=> Diphosphate + Geranyl diphosphate (R01658, EC 2.5.1.1). Catalysed by farnesyl diphosphate synthase: FDPS (140644095); geranylgeranyl diphosphate synthase, type III: GGPS1 (140649349).
Step 2: Geranyl diphosphate + Isopentenyl diphosphate <=> trans,trans-Farnesyl diphosphate. Geranyl diphosphate + Isopentenyl diphosphate <=> Diphosphate + trans,trans-Farnesyl diphosphate (R02003, EC 2.5.1.10). Catalysed by farnesyl diphosphate synthase: FDPS; geranylgeranyl diphosphate synthase, type III: GGPS1.
Step 3: trans,trans-Farnesyl diphosphate + Isopentenyl diphosphate <=> Geranylgeranyl diphosphate. trans,trans-Farnesyl diphosphate + Isopentenyl diphosphate <=> Diphosphate + Geranylgeranyl diphosphate (R02061, EC 2.5.1.29). Catalysed by geranylgeranyl diphosphate synthase, type III: GGPS1.

## Ergocalciferol biosynthesis, FPP => ergosterol/ergocalciferol (module M00102, partly present)
Step 1: trans,trans-Farnesyl diphosphate <=> Presqualene diphosphate. 2 trans,trans-Farnesyl diphosphate <=> Diphosphate + Presqualene diphosphate (R00702, EC 2.5.1.21). Catalysed by farnesyl-diphosphate farnesyltransferase: FDFT1 (140650229).
Step 2: Presqualene diphosphate <=> Squalene. Presqualene diphosphate + NADPH + H+ <=> Diphosphate + Squalene + NADP+ (R02872, EC 2.5.1.21). Catalysed by farnesyl-diphosphate farnesyltransferase: FDFT1.
Step 3: Squalene <=> (S)-2,3-Epoxysqualene. Squalene + Oxygen + [Reduced NADPH---hemoprotein reductase] <=> (S)-2,3-Epoxysqualene + [Oxidized NADPH---hemoprotein reductase] + H2O (R02874, EC 1.14.14.17). Catalysed by squalene monooxygenase: SQLE (140647372).
Step 4: (S)-2,3-Epoxysqualene <=> Lanosterol (R03199, EC 5.4.99.7). Catalysed by lanosterol synthase: LSS (140657257).
Step 5: Lanosterol <=> 4,4-Dimethyl-5alpha-cholesta-8,14,24-trien-3beta-ol. Lanosterol + 3 [Reduced NADPH---hemoprotein reductase] + 3 Oxygen <=> 4,4-Dimethyl-5alpha-cholesta-8,14,24-trien-3beta-ol + Formate + 3 [Oxidized NADPH---hemoprotein reductase] + 4 H2O (R05640, EC 1.14.14.154). Catalysed by sterol 14alpha-demethylase: CYP51A1 (140648394).
Step 6: 4,4-Dimethyl-5alpha-cholesta-8,14,24-trien-3beta-ol <=> 14-Demethyllanosterol. 14-Demethyllanosterol + NADP+ <=> 4,4-Dimethyl-5alpha-cholesta-8,14,24-trien-3beta-ol + NADPH + H+ (R05639, EC 1.3.1.70). Catalysed by Delta14-sterol reductase (lamin-B receptor): LBR (140649591).
Step 7: 14-Demethyllanosterol <=> 4alpha-Methylzymosterol-4-carboxylate. 14-Demethyllanosterol + 6 Ferrocytochrome b5 + 3 Oxygen + 6 H+ <=> 4alpha-Methylzymosterol-4-carboxylate + 6 Ferricytochrome b5 + 4 H2O (R07509, EC 1.14.18.9). Catalysed by methylsterol monooxygenase: MSMO1 (140651692).
Step 8: 4alpha-Methylzymosterol-4-carboxylate <=> 3-Keto-4-methylzymosterol. 4alpha-Methylzymosterol-4-carboxylate + NADP+ <=> 3-Keto-4-methylzymosterol + NADPH + H+ + CO2 (R07494, EC 1.1.1.170). Catalysed by sterol-4alpha-carboxylate 3-dehydrogenase (decarboxylating): NSDHL (140658655).
Step 9: 3-Keto-4-methylzymosterol <=> 4alpha-Methylzymosterol. 3-Keto-4-methylzymosterol + NADPH + H+ <=> 4alpha-Methylzymosterol + NADP+ (R07495, EC 1.1.1.270). Catalysed by 17beta-estradiol 17-dehydrogenase / 3beta-hydroxysteroid 3-dehydrogenase: HSD17B7 (140653799).
Step 10: 4alpha-Methylzymosterol <=> 4alpha-Carboxy-5alpha-cholesta-8,24-dien-3beta-ol. 4alpha-Methylzymosterol + 6 Ferrocytochrome b5 + 3 Oxygen + 6 H+ <=> 4alpha-Carboxy-5alpha-cholesta-8,24-dien-3beta-ol + 6 Ferricytochrome b5 + 4 H2O (R12403, EC 1.14.18.9). Catalysed by methylsterol monooxygenase: MSMO1.
Step 11: 4alpha-Carboxy-5alpha-cholesta-8,24-dien-3beta-ol <=> Zymosterone. 4alpha-Carboxy-5alpha-cholesta-8,24-dien-3beta-ol + NADP+ <=> Zymosterone + NADPH + H+ + CO2 (R12404, EC 1.1.1.170). Catalysed by sterol-4alpha-carboxylate 3-dehydrogenase (decarboxylating): NSDHL.
Step 12: Zymosterone <=> Zymosterol. Zymosterone + NADPH + H+ <=> Zymosterol + NADP+ (R12405, EC 1.1.1.270). Catalysed by 17beta-estradiol 17-dehydrogenase / 3beta-hydroxysteroid 3-dehydrogenase: HSD17B7.
Step 13: Zymosterol <=> Fecosterol. Reaction R04427.
Step 14: Fecosterol => Episterol. Reaction R07497.
Step 15: Episterol <=> 5-Dehydroepisterol. Episterol + 2 Ferrocytochrome b5 + Oxygen + 2 H+ <=> 5-Dehydroepisterol + 2 Ferricytochrome b5 + 2 H2O (R07491, EC 1.14.19.20). Catalysed by Delta7-sterol 5-desaturase: SC5D (140661900).
Step 16: 5-Dehydroepisterol <=> Ergosta-5,7,22,24(28)-tetraen-3beta-ol. Reaction R07506.
Step 17: Ergosta-5,7,22,24(28)-tetraen-3beta-ol <=> Ergosterol. Reaction R05641.
Step 18: Ergosterol => Vitamin D2. Ergosterol + hn <=> Vitamin D2 (R03677). Non-enzymatic.

## Photorespiration (module M00532, partly present)
Step 1: D-Ribulose 1,5-bisphosphate <=> 2-Phosphoglycolate + 3-Phospho-D-glycerate. Reaction R03140.
Step 2: 2-Phosphoglycolate <=> Glycolate. 2-Phosphoglycolate + H2O <=> Glycolate + Orthophosphate (R01334, EC 3.1.3.18). Catalysed by phosphoglycolate phosphatase: PGP (140658797).
Step 3: Glycolate + Oxygen <=> Glyoxylate + Hydrogen peroxide (R00475, EC 1.1.3.15). Catalysed by (S)-2-hydroxy-acid oxidase: HAO2 (140646717), HAO1 (140650373).
Step 4: Hydrogen peroxide <=> Oxygen. 2 Hydrogen peroxide <=> Oxygen + 2 H2O (R00009, EC 1.11.1.6). Catalysed by catalase: CAT (140653564).
Step 5: From the product of step 3: Glyoxylate + L-Glutamate <=> 2-Oxoglutarate + Glycine. Glycine + 2-Oxoglutarate <=> Glyoxylate + L-Glutamate (R00372, EC 2.6.1.44). Catalysed by alanine-glyoxylate transaminase / (R)-3-amino-2-methylpropionate-pyruvate transaminase: AGXT2 (140650811); alanine-glyoxylate transaminase / serine-glyoxylate transaminase / serine-pyruvate transaminase: AGXT (140654231).
Alternative to step 5: Glyoxylate => Glycine. L-Alanine + Glyoxylate <=> Pyruvate + Glycine (R00369, EC 2.6.1.44). Catalysed by alanine-glyoxylate transaminase / (R)-3-amino-2-methylpropionate-pyruvate transaminase: AGXT2; alanine-glyoxylate transaminase / serine-glyoxylate transaminase / serine-pyruvate transaminase: AGXT.
Step 6: Glycine <=> L-Serine. 5,10-Methylenetetrahydrofolate + Glycine + H2O <=> Tetrahydrofolate + L-Serine (R00945, EC 2.1.2.1). Catalysed by glycine hydroxymethyltransferase: SHMT2 (140644466), SHMT1 (140659260).
Step 7: L-Serine + Glyoxylate <=> Hydroxypyruvate + Glycine (R00588, EC 2.6.1.45). Catalysed by alanine-glyoxylate transaminase / serine-glyoxylate transaminase / serine-pyruvate transaminase: AGXT.
Step 8: Hydroxypyruvate <=> D-Glycerate. D-Glycerate + NAD+ <=> Hydroxypyruvate + NADH + H+ (R01388, EC 1.1.1.81). Catalysed by glyoxylate/hydroxypyruvate reductase: GRHPR (140651411). Alternatively: D-Glycerate + NADP+ <=> Hydroxypyruvate + NADPH + H+ (R01392, EC 1.1.1.79, 1.1.1.81). Catalysed by glyoxylate/hydroxypyruvate reductase: GRHPR.
Step 9: D-Glycerate <=> 3-Phospho-D-glycerate. Reaction R01514.
Step 10: From the product of step 7: Glycine <=> Ammonia. Glycine + Tetrahydrofolate + NAD+ <=> 5,10-Methylenetetrahydrofolate + Ammonia + CO2 + NADH + H+ (R01221, EC 1.4.1.27). Catalysed by glycine cleavage system P protein (glycine dehydrogenase): GLDC (140651038); dihydrolipoyl dehydrogenase: DLD (140650921); glycine cleavage system T protein (aminomethyltransferase): AMT (140657920); glycine cleavage system H protein: GCSH (140656974).

## Glyoxylate cycle (module M00012, partly present)
Step 1: Acetyl-CoA + Oxaloacetate <=> Citrate. Citrate + CoA <=> Acetyl-CoA + H2O + Oxaloacetate (R00351, EC 2.3.3.1). Catalysed by citrate synthase: CS (140644575).
Step 2: Citrate <=> cis-Aconitate. Citrate <=> cis-Aconitate + H2O (R01325, EC 4.2.1.3). Catalysed by aconitate hydratase: ACO1 (140651263), ACO2 (140654639).
Step 3: cis-Aconitate <=> Isocitrate. Isocitrate <=> cis-Aconitate + H2O (R01900, EC 4.2.1.3). Catalysed by aconitate hydratase: ACO1, ACO2.
Step 4: Isocitrate <=> Glyoxylate. Reaction R00479.
Step 5: Acetyl-CoA + Glyoxylate => (S)-Malate. Reaction R00472 or R00473 then R10612.
Step 6: (S)-Malate <=> Oxaloacetate. (S)-Malate + NAD+ <=> Oxaloacetate + NADH + H+ (R00342, EC 1.1.1.37). Catalysed by malate dehydrogenase: MDH1 (140649724); malate dehydrogenase: MDH2 (140660857).

## Ornithine-ammonia cycle (module M00978, partly present)
Step 1: Ammonia <=> L-Glutamine. ATP + L-Glutamate + Ammonia <=> ADP + Orthophosphate + L-Glutamine (R00253, EC 6.3.1.2). Catalysed by glutamine synthetase: GLUL (140654922), 140661303.
Step 2: L-Glutamine <=> Carbamoyl phosphate. 2 ATP + L-Glutamine + HCO3- + H2O <=> 2 ADP + Orthophosphate + L-Glutamate + Carbamoyl phosphate (R00575, EC 6.3.5.5). Catalysed by carbamoyl-phosphate synthase / aspartate carbamoyltransferase / dihydroorotase: CAD (140650127).
Step 3: Carbamoyl phosphate <=> L-Citrulline. Carbamoyl phosphate + L-Ornithine <=> Orthophosphate + L-Citrulline (R01398, EC 2.1.3.3). Catalysed by ornithine carbamoyltransferase: OTC (140647628).
Step 4: L-Citrulline <=> N-(L-Arginino)succinate. ATP + L-Citrulline + L-Aspartate <=> AMP + Diphosphate + N-(L-Arginino)succinate (R01954, EC 6.3.4.5). Catalysed by argininosuccinate synthase: ASS1 (140661253).
Step 5: N-(L-Arginino)succinate <=> L-Arginine. Reaction R01086.
Step 6: L-Arginine <=> CO2 + Ammonia. Reaction R13308.

## Further reactions
Obtusifoliol <=> 4alpha-Methyl-5alpha-ergosta-8,14,24(28)-trien-3beta-ol. Obtusifoliol + 3 [Reduced NADPH---hemoprotein reductase] + 3 Oxygen <=> 4alpha-Methyl-5alpha-ergosta-8,14,24(28)-trien-3beta-ol + Formate + 3 [Oxidized NADPH---hemoprotein reductase] + 4 H2O (R05731, EC 1.14.14.154). Catalysed by sterol 14alpha-demethylase: CYP51A1.
4alpha-Methylfecosterol <=> 24-Methylenelophenol (R07484, EC 5.3.3.5). Catalysed by cholestenol Delta-isomerase: EBP (140645525).
Delta7-Avenasterol <=> 5-Dehydroavenasterol. Delta7-Avenasterol + 2 Ferrocytochrome b5 + Oxygen + 2 H+ <=> 5-Dehydroavenasterol + 2 Ferricytochrome b5 + 2 H2O (R07486, EC 1.14.19.20). Catalysed by Delta7-sterol 5-desaturase: SC5D.
5-Dehydroavenasterol <=> Isofucosterol (R07487, EC 1.3.1.21). Catalysed by 7-dehydrocholesterol reductase: DHCR7 (140652587).
Isofucosterol <=> beta-Sitosterol. Isofucosterol + NADPH + H+ <=> beta-Sitosterol + NADP+ (R07488, EC 1.3.1.-). Catalysed by Delta24-sterol reductase: DHCR24 (140654616).
5-Dehydroepisterol <=> 24-Methylenecholesterol (R07492, EC 1.3.1.21). Catalysed by 7-dehydrocholesterol reductase: DHCR7.
24-Methylenecholesterol <=> Campesterol. 24-Methylenecholesterol + NADPH + H+ <=> Campesterol + NADP+ (R07493, EC 1.3.1.-). Catalysed by Delta24-sterol reductase: DHCR24.
OPC8-CoA <=> trans-2-Enoyl-OPC8-CoA. OPC8-CoA + FAD <=> trans-2-Enoyl-OPC8-CoA + FADH2 (R07888, EC 1.3.3.6). Catalysed by acyl-CoA oxidase: ACOX3 (140652018), ACOX1 (140660628).
3-Oxo-OPC8-CoA <=> OPC6-CoA. OPC6-CoA + Acetyl-CoA <=> CoA + 3-Oxo-OPC8-CoA (R07891, EC 2.3.1.16). Catalysed by acetyl-CoA acyltransferase 1: ACAA1.
OPC6-CoA <=> trans-2-Enoyl-OPC6-CoA. OPC6-CoA + FAD <=> trans-2-Enoyl-OPC6-CoA + FADH2 (R07892, EC 1.3.3.6). Catalysed by acyl-CoA oxidase: ACOX3, ACOX1.
3-Oxo-OPC6-CoA <=> OPC4-CoA. OPC4-CoA + Acetyl-CoA <=> CoA + 3-Oxo-OPC6-CoA (R07895, EC 2.3.1.16). Catalysed by acetyl-CoA acyltransferase 1: ACAA1.
OPC4-CoA <=> trans-2-Enoyl-OPC4-CoA. OPC4-CoA + FAD <=> trans-2-Enoyl-OPC4-CoA + FADH2 (R07896, EC 1.3.3.6). Catalysed by acyl-CoA oxidase: ACOX3, ACOX1.
3-Oxo-OPC4-CoA <=> (+)-7-Isojasmonic acid CoA. (+)-7-Isojasmonic acid CoA + Acetyl-CoA <=> CoA + 3-Oxo-OPC4-CoA (R07899, EC 2.3.1.16). Catalysed by acetyl-CoA acyltransferase 1: ACAA1.
3-Methyl-2-oxobutanoic acid <=> L-Valine. L-Valine + 2-Oxoglutarate <=> 3-Methyl-2-oxobutanoic acid + L-Glutamate (R01214, EC 2.6.1.42). Catalysed by branched-chain amino acid aminotransferase: 140644695, BCAT1 (140657521).
(S)-3-Methyl-2-oxopentanoic acid <=> L-Isoleucine. L-Isoleucine + 2-Oxoglutarate <=> (S)-3-Methyl-2-oxopentanoic acid + L-Glutamate (R02199, EC 2.6.1.42). Catalysed by branched-chain amino acid aminotransferase: 140644695, BCAT1.
L-Glutamate <=> L-Glutamyl-tRNA(Glu). tRNA(Glu) + L-Glutamate + ATP <=> L-Glutamyl-tRNA(Glu) + Diphosphate + AMP (R05578, EC 6.1.1.17). Catalysed by glutamyl-tRNA synthetase: EARS2 (140658928); bifunctional glutamyl/prolyl-tRNA synthetase: EPRS1 (140649566).
alpha-D-Sedoheptulopyranose 7-phosphate <=> 2-epi-5-epi-Valiolone. alpha-D-Sedoheptulopyranose 7-phosphate <=> 2-epi-5-epi-Valiolone + Orthophosphate (R10937, EC 4.2.3.152). Catalysed by 2-epi-5-epi-valiolone synthase: 140658250.
Riboflavin <=> FMN. ATP + Riboflavin <=> ADP + FMN (R00549, EC 2.7.1.26). Catalysed by riboflavin kinase: RFK (140650850), 140651099.
FMN <=> FAD. ATP + FMN <=> Diphosphate + FAD (R00161, EC 2.7.7.2). Catalysed by FAD synthetase: FLAD1 (140644324).
4-Hydroxybenzoate + all-trans-Polyprenyl diphosphate <=> 4-Hydroxy-3-polyprenylbenzoate. all-trans-Polyprenyl diphosphate + 4-Hydroxybenzoate <=> 4-Hydroxy-3-polyprenylbenzoate + Diphosphate (R05000, EC 2.5.1.39). Catalysed by 4-hydroxybenzoate polyprenyltransferase: COQ2 (140652352).
2-Methoxy-6-all-trans-polyprenyl-1,4-benzoquinol <=> 5-Methoxy-2-methyl-3-(all-trans-polyprenyl)benzene-1,4-diol. S-Adenosyl-L-methionine + 2-Methoxy-6-all-trans-polyprenyl-1,4-benzoquinol <=> S-Adenosyl-L-homocysteine + 5-Methoxy-2-methyl-3-(all-trans-polyprenyl)benzene-1,4-diol (R09737, EC 2.1.1.201). Catalysed by 2-methoxy-6-polyprenyl-1,4-benzoquinol methylase: COQ5 (140659744).
D-Fructose 6-phosphate <=> D-Mannose 6-phosphate. D-Mannose 6-phosphate <=> D-Fructose 6-phosphate (R00772, EC 5.3.1.8). Catalysed by mannose-6-phosphate isomerase: MPI (140655256).
D-Mannose 6-phosphate <=> D-Mannose 1-phosphate (R01818, EC 5.4.2.8). Catalysed by phosphomannomutase: PMM1 (140654627), PMM2 (140659050).
D-Mannose 1-phosphate <=> GDP-mannose. GTP + D-Mannose 1-phosphate <=> Diphosphate + GDP-mannose (R00885, EC 2.7.7.13). Catalysed by mannose-1-phosphate guanylyltransferase: GMPPA (140657582), GMPPB (140658268).
L-Methionine <=> S-Adenosyl-L-methionine. Orthophosphate + Diphosphate + S-Adenosyl-L-methionine <=> ATP + L-Methionine + H2O (R00177, EC 2.5.1.6). Catalysed by S-adenosylmethionine synthetase: MAT2A (140643795), 140650678, MAT1A (140656060), MAT2B (140656956).
L-Tryptophan <=> Tryptamine. L-Tryptophan <=> Tryptamine + CO2 (R00685, EC 4.1.1.105, 4.1.1.28). Catalysed by aromatic-L-amino-acid/L-tryptophan decarboxylase: DDC (140646978).
Amylose <=> Starch (R02110, EC 2.4.1.18). Catalysed by 1,4-alpha-glucan branching enzyme: GBE1 (140662493).
L-Aspartate <=> beta-Alanine. L-Aspartate <=> beta-Alanine + CO2 (R00489, EC 4.1.1.11, 4.1.1.15). Catalysed by glutamate decarboxylase: GAD2 (140647160), GAD1 (140657407); sulfinoalanine decarboxylase / aspartate 1-decarboxylase: GADL1 (140647084).
dTDP-glucose <=> dTDP-4-oxo-6-deoxy-D-glucose. dTDP-glucose <=> dTDP-4-oxo-6-deoxy-D-glucose + H2O (R06513, EC 4.2.1.46). Catalysed by dTDP-glucose 4,6-dehydratase: TGDS (140646302).
Phenylpyruvate <=> L-Phenylalanine. L-Phenylalanine + 2-Oxoglutarate <=> Phenylpyruvate + L-Glutamate (R00694, EC 2.6.1.1, 2.6.1.5). Catalysed by tyrosine aminotransferase: 140656927; aspartate aminotransferase, cytoplasmic: GOT1 (140655375); aspartate aminotransferase, mitochondrial: GOT2 (140656710).
24-Methylenecholesterol <=> 24-epi-Campesterol. 24-Methylenecholesterol + NADPH + H+ <=> 24-epi-Campesterol + NADP+ (R11096, EC 1.3.1.-). Catalysed by Delta24-sterol reductase: DHCR24.
trans,trans-Farnesyl diphosphate <=> ditrans,polycis-Polyprenyl diphosphate. trans,trans-Farnesyl diphosphate + n Isopentenyl diphosphate <=> ditrans,polycis-Polyprenyl diphosphate + n Diphosphate (R05556, EC 2.5.1.87). Catalysed by ditrans,polycis-polyprenyl diphosphate synthase: DHDDS (140662079); dehydrodolichyl diphosphate syntase complex subunit NUS1: NUS1 (140649074).
trans,trans-Farnesyl diphosphate <=> all-trans-Decaprenyl diphosphate. trans,trans-Farnesyl diphosphate + 7 Isopentenyl diphosphate <=> all-trans-Decaprenyl diphosphate + 7 Diphosphate (R09249, EC 2.5.1.91). Catalysed by decaprenyl-diphosphate synthase subunit 1: PDSS1 (140648469); decaprenyl-diphosphate synthase subunit 2: PDSS2 (140649009).
trans,trans-Farnesyl diphosphate <=> S-Farnesyl protein. trans,trans-Farnesyl diphosphate + Protein-cysteine <=> S-Farnesyl protein + Diphosphate (R09844, EC 2.5.1.58). Catalysed by protein farnesyltransferase subunit beta: FNTB (140653649); protein farnesyltransferase/geranylgeranyltransferase type-1 subunit alpha: FNTA (140650996).
S-Farnesyl protein <=> Protein C-terminal S-farnesyl-L-cysteine. S-Farnesyl protein + H2O <=> Protein C-terminal S-farnesyl-L-cysteine + Peptide (R09845, EC 3.4.24.84). Catalysed by STE24 endopeptidase: ZMPSTE24 (140662224); intramembrane prenyl-peptidase: RCE1 (140660269).
Protein C-terminal S-farnesyl-L-cysteine <=> Protein C-terminal S-farnesyl-L-cysteine methyl ester. S-Adenosyl-L-methionine + Protein C-terminal S-farnesyl-L-cysteine <=> S-Adenosyl-L-homocysteine + Protein C-terminal S-farnesyl-L-cysteine methyl ester (R04496, EC 2.1.1.100). Catalysed by protein-S-isoprenylcysteine O-methyltransferase: ICMT (140661673).
Farnesylcysteine <=> 2-trans,6-trans-Farnesal. Farnesylcysteine + Oxygen + H2O <=> 2-trans,6-trans-Farnesal + L-Cysteine + Hydrogen peroxide (R09562, EC 1.8.3.5, 1.8.3.6). Catalysed by prenylcysteine oxidase / farnesylcysteine lyase: PCYOX1 (140643927).
Lanosterol <=> 4,4-Dimethyl-5alpha-cholesta-8,14,24-trien-3beta-ol. Lanosterol + 6 Reduced ferredoxin + 6 H+ + 3 Oxygen <=> 4,4-Dimethyl-5alpha-cholesta-8,14,24-trien-3beta-ol + Formate + 6 Oxidized ferredoxin + 4 H2O (R12323, EC 1.14.15.36). Catalysed by sterol 14alpha-demethylase: CYP51A1.
Zymosterol <=> 5alpha-Cholest-8-en-3beta-ol. Zymosterol + NADPH + H+ <=> 5alpha-Cholest-8-en-3beta-ol + NADP+ (R07498, EC 1.3.1.72). Catalysed by Delta24-sterol reductase: DHCR24.
Acyl-carrier protein + Malonyl-CoA <=> Malonyl-[acyl-carrier protein]. Malonyl-CoA + Acyl-carrier protein <=> CoA + Malonyl-[acyl-carrier protein] (R01626, EC 2.3.1.39). Catalysed by [acyl-carrier-protein] S-malonyltransferase: MCAT (140657993).
Acetyl-CoA + Oxaloacetate <=> Citrate. ATP + Citrate + CoA <=> ADP + Orthophosphate + Acetyl-CoA + Oxaloacetate (R00352, EC 2.3.3.8). Catalysed by ATP citrate (pro-S)-lyase: ACLY (140662511).
Acetyl-CoA <=> Malonyl-CoA. ATP + Acetyl-CoA + HCO3- <=> ADP + Orthophosphate + Malonyl-CoA (R00742, EC 6.4.1.2). Catalysed by acetyl-CoA carboxylase / biotin carboxylase 2: ACACB (140660039); acetyl-CoA carboxylase / biotin carboxylase 1: ACACA (140661000).
Acetaldehyde <=> Acetate. Acetaldehyde + NAD+ + H2O <=> Acetate + NADH + H+ (R00710, EC 1.2.1.3). Catalysed by aldehyde dehydrogenase (NAD+): ALDH16A1 (140644686), ALDH2 (140659953), ALDH3A2 (140660982), 140660983; aldehyde dehydrogenase family 9 member A1: ALDH9A1 (140654014); aldehyde dehydrogenase family 7 member A1: ALDH7A1 (140651191).
Acetate <=> Acetyl-CoA. ATP + Acetate + CoA <=> AMP + Diphosphate + Acetyl-CoA (R00235, EC 6.2.1.1). Catalysed by acetyl-CoA synthetase: ACSS1 (140649657), ACSS2 (140659465).
Propanoyl-CoA + Acetyl-CoA <=> 2-Methylacetoacetyl-CoA. Propanoyl-CoA + Acetyl-CoA <=> CoA + 2-Methylacetoacetyl-CoA (R00927, EC 2.3.1.16). Catalysed by acetyl-CoA acyltransferase 2: ACAA2; acetyl-CoA acyltransferase: HADHB; acetyl-CoA acyltransferase 1: ACAA1.
cis-beta-D-Glucosyl-2-hydroxycinnamate <=> cis-2-Hydroxycinnamate. cis-beta-D-Glucosyl-2-hydroxycinnamate + H2O <=> cis-2-Hydroxycinnamate + D-Glucose (R04998, EC 3.2.1.21). Catalysed by beta-glucosidase: 140661987; beta-glucosidase: 140652072.
Acetaldehyde <=> Acetate. Acetaldehyde + NADP+ + H2O <=> Acetate + NADPH + H+ (R00711, EC 1.2.1.5). Catalysed by aldehyde dehydrogenase (NAD(P)+): 140653644.
Very-long-chain acyl-CoA + Malonyl-CoA <=> Very-long-chain 3-oxoacyl-CoA. Very-long-chain acyl-CoA + Malonyl-CoA <=> Very-long-chain 3-oxoacyl-CoA + CO2 + CoA (R10825, EC 2.3.1.199). Catalysed by elongation of very long chain fatty acids protein 6: ELOVL6 (140652436); elongation of very long chain fatty acids protein 2: ELOVL2 (140647018); elongation of very long chain fatty acids protein 5: ELOVL5 (140648830); elongation of very long chain fatty acids protein 1: ELOVL1 (140654173); elongation of very long chain fatty acids protein 4: ELOVL4 (140649975), 140658773; elongation of very long chain fatty acids protein 7: ELOVL7 (140650558).
Malonyl-CoA <=> Dodecanoyl-[acyl-carrier protein]. Malonyl-CoA + Acetyl-CoA <=> Dodecanoyl-[acyl-carrier protein] (R11671). Catalysed by [acyl-carrier-protein] S-malonyltransferase: MCAT.
4-Hydroxybenzoate + all-trans-Nonaprenyl diphosphate <=> 3-Nonaprenyl-4-hydroxybenzoate. all-trans-Nonaprenyl diphosphate + 4-Hydroxybenzoate <=> Diphosphate + 3-Nonaprenyl-4-hydroxybenzoate (R07273, EC 2.5.1.39). Catalysed by 4-hydroxybenzoate polyprenyltransferase: COQ2.
(9Z,12Z,15Z)-Octadecatrienoic acid <=> Stearidonic acid. (9Z,12Z,15Z)-Octadecatrienoic acid + Reduced acceptor + Oxygen <=> Stearidonic acid + Acceptor + 2 H2O (R07861, EC 1.14.19.-). Catalysed by acyl-CoA 6-desaturase (Delta-6 desaturase): 140653712.
L-Aspartate <=> Oxaloacetate. L-Aspartate + 2-Oxoglutarate <=> Oxaloacetate + L-Glutamate (R00355, EC 2.6.1.1). Catalysed by aspartate aminotransferase, cytoplasmic: GOT1; aspartate aminotransferase, mitochondrial: GOT2.
Pyruvate <=> Phosphoenolpyruvate. ATP + Pyruvate <=> ADP + Phosphoenolpyruvate (R00200, EC 2.7.1.40). Catalysed by pyruvate kinase: PKM (140655300).
Pyruvate <=> Acetyl-CoA. Pyruvate + CoA + NAD+ <=> Acetyl-CoA + CO2 + NADH + H+ (R00209, EC 1.2.1.104). Catalysed by pyruvate dehydrogenase E1 component subunit alpha: PDHA1 (140645640); pyruvate dehydrogenase E1 component subunit beta: PDHB (140657907); dihydrolipoyl dehydrogenase: DLD; pyruvate dehydrogenase E2 component (dihydrolipoyllysine-residue acetyltransferase): DLAT (140661935).
Oxaloacetate <=> Phosphoenolpyruvate. GTP + Oxaloacetate <=> GDP + Phosphoenolpyruvate + CO2 (R00431, EC 4.1.1.32). Catalysed by phosphoenolpyruvate carboxykinase (GTP): 140645764, PCK1 (140659510).
Oxaloacetate <=> Phosphoenolpyruvate. ITP + Oxaloacetate <=> IDP + Phosphoenolpyruvate + CO2 (R00726, EC 4.1.1.32). Catalysed by phosphoenolpyruvate carboxykinase (GTP): 140645764, PCK1.
Sinapyl alcohol <=> Syringyl lignin (R03919, EC 1.11.1.7). Catalysed by peroxiredoxin 6: PRDX6 (140654839).
3,4-Dihydroxy-L-phenylalanine <=> Dopamine. 3,4-Dihydroxy-L-phenylalanine <=> Dopamine + CO2 (R02080, EC 4.1.1.28). Catalysed by aromatic-L-amino-acid/L-tryptophan decarboxylase: DDC.
Dopamine <=> 3,4-Dihydroxyphenylacetaldehyde. Dopamine + H2O + Oxygen <=> 3,4-Dihydroxyphenylacetaldehyde + Ammonia + Hydrogen peroxide (R04300, EC 1.4.3.21). Catalysed by primary-amine oxidase: 140662412, 140662456.
L-Tyrosine <=> 3-(4-Hydroxyphenyl)pyruvate. L-Tyrosine + H2O + Oxygen <=> 3-(4-Hydroxyphenyl)pyruvate + Ammonia + Hydrogen peroxide (R00729, EC 1.4.3.2). Catalysed by L-amino-acid oxidase: IL4I1 (140644795).
L-Tyrosine <=> 3,4-Dihydroxy-L-phenylalanine. L-Tyrosine + Oxygen <=> 3,4-Dihydroxy-L-phenylalanine + H2O (R00731, EC 1.14.18.1). Catalysed by tyrosinase: TYR (140646586).
L-Tyrosine <=> 3-(4-Hydroxyphenyl)pyruvate. L-Tyrosine + 2-Oxoglutarate <=> 3-(4-Hydroxyphenyl)pyruvate + L-Glutamate (R00734, EC 2.6.1.1, 2.6.1.5). Catalysed by tyrosine aminotransferase: 140656927; aspartate aminotransferase, cytoplasmic: GOT1; aspartate aminotransferase, mitochondrial: GOT2.
L-Tyrosine <=> Tyramine. L-Tyrosine <=> Tyramine + CO2 (R00736, EC 4.1.1.28). Catalysed by aromatic-L-amino-acid/L-tryptophan decarboxylase: DDC.
Tyramine <=> Dopamine. Tyramine + Oxygen + NADH + H+ <=> Dopamine + NAD+ + H2O (R02383, EC 1.14.18.1). Catalysed by tyrosinase: TYR.
L-Tyrosine <=> 3,4-Dihydroxy-L-phenylalanine. L-Tyrosine + Tetrahydrobiopterin + Oxygen <=> 3,4-Dihydroxy-L-phenylalanine + 4a-Hydroxytetrahydrobiopterin (R07212, EC 1.14.16.2). Catalysed by tyrosine 3-monooxygenase: TH (140653130), 140654304.
Coniferyl alcohol <=> Guaiacyl lignin (R02596, EC 1.11.1.7). Catalysed by peroxiredoxin 6: PRDX6.
4-Coumaryl alcohol <=> p-Hydroxyphenyl lignin (R04007, EC 1.11.1.7). Catalysed by peroxiredoxin 6: PRDX6.
Dimethylallyl diphosphate <=> tRNA containing 6-isopentenyladenosine. Dimethylallyl diphosphate + tRNA adenine <=> Diphosphate + tRNA containing 6-isopentenyladenosine (R01122, EC 2.5.1.75). Catalysed by tRNA dimethylallyltransferase: TRIT1 (140662113).
Menaquinol <=> 2,3-Epoxymenaquinone. 2,3-Epoxymenaquinone + Gla protein + H2O <=> Menaquinol + Gla protein precursor + CO2 + Oxygen (R09991, EC 4.1.1.90). Catalysed by vitamin K-dependent gamma-carboxylase: GGCX (140643794).
Menaquinone <=> 2,3-Epoxymenaquinone. 2,3-Epoxymenaquinone + Dithiothreitol <=> Menaquinone + Oxidized dithiothreitol + H2O (R09992, EC 1.17.4.4). Catalysed by vitamin-K-epoxide reductase (warfarin-sensitive): VKORC1 (140645694), VKORC1L1 (140661061).
Phylloquinone <=> Vitamin K1 epoxide. Phylloquinone + Oxidized dithiothreitol + H2O <=> Vitamin K1 epoxide + Dithiothreitol (R03511, EC 1.17.4.4). Catalysed by vitamin-K-epoxide reductase (warfarin-sensitive): VKORC1, VKORC1L1.
Phylloquinol <=> Vitamin K1 epoxide. Gla protein + Vitamin K1 epoxide + H2O <=> Gla protein precursor + Phylloquinol + CO2 + Oxygen (R05144, EC 4.1.1.90). Catalysed by vitamin K-dependent gamma-carboxylase: GGCX.
L-Histidine <=> Histamine. L-Histidine <=> Histamine + CO2 (R01167, EC 4.1.1.22). Catalysed by histidine decarboxylase: HDC (140655468).
2-Oxoglutarate <=> Succinyl-CoA. 2-Oxoglutarate + CoA + NAD+ <=> Succinyl-CoA + CO2 + NADH + H+ (R08549, EC 1.2.1.105). Catalysed by 2-oxoglutarate dehydrogenase E1 component: OGDH (140643947), OGDHL (140655538); dihydrolipoyl dehydrogenase: DLD; 2-oxoglutarate dehydrogenase E2 component (dihydrolipoamide succinyltransferase): DLST (140653171).
L-Glutamate <=> L-Glutamyl 5-phosphate. ATP + L-Glutamate <=> ADP + L-Glutamyl 5-phosphate (R00239, EC 2.7.2.11). Catalysed by delta-1-pyrroline-5-carboxylate synthetase: ALDH18A1 (140656232).
Uroporphyrinogen I <=> Coproporphyrinogen I. Uroporphyrinogen I <=> Coproporphyrinogen I + 4 CO2 (R04972, EC 4.1.1.37). Catalysed by uroporphyrinogen decarboxylase: UROD.
Coproporphyrinogen III <=> Coproporphyrin III. Coproporphyrinogen III + 3 Oxygen <=> Coproporphyrin III + 3 Hydrogen peroxide (R04178, EC 1.3.3.15). Catalysed by protoporphyrinogen/coproporphyrinogen III oxidase: PPOX.
Heme <=> Biliverdin. Heme + 3 [Reduced NADPH---hemoprotein reductase] + 3 Oxygen <=> Biliverdin + CO + Fe2+ + 3 [Oxidized NADPH---hemoprotein reductase] + 3 H2O (R00311, EC 1.14.14.18). Catalysed by heme oxygenase 1: HMOX1 (140655532).
Heme <=> Heme O. Heme + H2O + trans,trans-Farnesyl diphosphate <=> Heme O + Diphosphate (R07411, EC 2.5.1.141). Catalysed by heme o synthase: COX10 (140660348).
Heme O <=> Heme A. Heme O + H2O + 2 Acceptor <=> Heme A + 2 Reduced acceptor (R07412, EC 1.17.99.9). Catalysed by heme a synthase: COX15 (140656175).
3-Phospho-D-glycerate <=> 3-Phospho-D-glyceroyl phosphate. ATP + 3-Phospho-D-glycerate <=> ADP + 3-Phospho-D-glyceroyl phosphate (R01512, EC 2.7.2.3). Catalysed by phosphoglycerate kinase: PGK1 (140658576).
3-Phospho-D-glycerate <=> 3-Phosphonooxypyruvate. 3-Phospho-D-glycerate + NAD+ <=> 3-Phosphonooxypyruvate + NADH + H+ (R01513, EC 1.1.1.95). Catalysed by D-3-phosphoglycerate dehydrogenase / 2-oxoglutarate reductase: PHGDH (140654042).
L-Serine <=> Pyruvate. L-Serine <=> Pyruvate + Ammonia (R00220, EC 4.3.1.17, 4.3.1.19). Catalysed by threonine dehydratase: 140656030; L-serine/L-threonine ammonia-lyase: SDSL (140660010).
L-Serine <=> O-Phospho-L-serine. O-Phospho-L-serine + H2O <=> L-Serine + Orthophosphate (R00582, EC 3.1.3.3). Catalysed by phosphoserine phosphatase: PSPH (140661052).
O-Phospho-L-serine <=> 3-Phosphonooxypyruvate. O-Phospho-L-serine + 2-Oxoglutarate <=> 3-Phosphonooxypyruvate + L-Glutamate (R04173, EC 2.6.1.52). Catalysed by phosphoserine aminotransferase: PSAT1 (140650591).
L-Serine <=> L-Cysteine. L-Serine + Hydrogen sulfide <=> L-Cysteine + H2O (R00891, EC 4.2.1.22). Catalysed by cystathionine beta-synthase: 140644440, 140644453.
L-Serine <=> L-Cystathionine. L-Serine + L-Homocysteine <=> L-Cystathionine + H2O (R01290, EC 4.2.1.22). Catalysed by cystathionine beta-synthase: 140644440, 140644453.
L-Cystathionine <=> L-Cysteine. L-Cystathionine + H2O <=> L-Cysteine + Ammonia + 2-Oxobutanoate (R01001, EC 4.4.1.1). Catalysed by cystathionine gamma-lyase: CTH (140654641).
L-Cystathionine <=> L-Homocysteine. L-Cystathionine + H2O <=> L-Homocysteine + Ammonia + Pyruvate (R01286, EC 4.4.1.13). Catalysed by kynurenine---oxoglutarate transaminase / cysteine-S-conjugate beta-lyase / glutamine---phenylpyruvate transaminase: KYAT3 (140654611), KYAT1 (140661413).
L-Homocysteine <=> L-Methionine. 5-Methyltetrahydrofolate + L-Homocysteine <=> Tetrahydrofolate + L-Methionine (R00946, EC 2.1.1.13). Catalysed by 5-methyltetrahydrofolate--homocysteine methyltransferase: MTR (140649362).
2-Oxo-5-methylthiopentanoic acid <=> Homomethionine. 2-Oxo-5-methylthiopentanoic acid + L-Amino acid <=> Homomethionine + 2-Oxo acid (R08622, EC 2.6.1.-). Catalysed by branched-chain amino acid aminotransferase: 140644695, BCAT1.
L-Homocysteine <=> L-Methionine. Betaine + L-Homocysteine <=> N,N-Dimethylglycine + L-Methionine (R02821, EC 2.1.1.5). Catalysed by betaine-homocysteine S-methyltransferase: 140650822.
D-Glycerate <=> 2-Phospho-D-glycerate. D-Glycerate + ATP <=> 2-Phospho-D-glycerate + ADP (R08572, EC 2.7.1.165). Catalysed by glycerate 2-kinase: GLYCTK (140658044).
2-Phospho-D-glycerate <=> Phosphoenolpyruvate. 2-Phospho-D-glycerate <=> Phosphoenolpyruvate + H2O (R00658, EC 4.2.1.11). Catalysed by enolase 1/2/3: ENO3 (140645323), ENO2 (140659729), ENO1 (140661442); enolase 4: ENO4 (140656241).
2-Phospho-D-glycerate <=> 3-Phospho-D-glycerate (R01518, EC 5.4.2.11). Catalysed by 2,3-bisphosphoglycerate-dependent phosphoglycerate mutase: PGAM1 (140655330); bisphosphoglycerate/phosphoglycerate mutase: BPGM (140657278).
Ammonia <=> L-Glutamine. L-Glutamine + H2O <=> L-Glutamate + Ammonia (R00256, EC 3.5.1.2, 6.3.5.5). Catalysed by glutaminase: GLS (140657212); carbamoyl-phosphate synthase / aspartate carbamoyltransferase / dihydroorotase: CAD.
L-Proline <=> (S)-1-Pyrroline-5-carboxylate. L-Proline + NAD+ <=> (S)-1-Pyrroline-5-carboxylate + NADH + H+ (R01248, EC 1.5.1.2). Catalysed by pyrroline-5-carboxylate reductase: PYCR3 (140646805), PYCR1 (140660240).
L-Proline <=> (S)-1-Pyrroline-5-carboxylate. L-Proline + NADP+ <=> (S)-1-Pyrroline-5-carboxylate + NADPH + H+ (R01251, EC 1.5.1.2). Catalysed by pyrroline-5-carboxylate reductase: PYCR3, PYCR1.
L-Proline <=> (S)-1-Pyrroline-5-carboxylate. L-Proline + Quinone <=> (S)-1-Pyrroline-5-carboxylate + Hydroquinone (R01253, EC 1.5.5.2). Catalysed by proline dehydrogenase: PRODH (140660024).
ATP + Glycerol <=> ADP + sn-Glycerol 3-phosphate (R00847, EC 2.7.1.30). Catalysed by glycerol kinase: GK (140645206).
ATP + Glycerone <=> ADP + Glycerone phosphate (R01011, EC 2.7.1.29). Catalysed by triose/dihydroxyacetone kinase / FAD-AMP lyase (cyclizing): TKFC (140653643).
ADP <=> ATP. ATP + H2O <=> ADP + Orthophosphate (R00086, EC 3.6.1.15, 3.6.1.5, 3.6.1.-). Catalysed by adenosinetriphosphatase: ENTPD2 (140661266); apyrase: ENTPD3 (140648217), ENTPD1 (140655921), 140661221, ENTPD8 (140661236), 140661318; nucleoside-triphosphatase: NTPCR (140649335).
ATP + 1-Acylglycerol <=> ADP + 1-Acyl-sn-glycerol 3-phosphate (R02757, EC 2.7.1.94). Catalysed by acylglycerol kinase: AGK (140656454).
Links 1-Acylglycerol and Glycerol. 1-Acylglycerol + H2O <=> Glycerol + Fatty acid (R01351, EC 3.1.1.23). Catalysed by acylglycerol lipase: MGLL (140658135); abhydrolase domain-containing protein 16A: ABHD16A (140644901).
Links D-Glyceraldehyde and D-Glycerate. D-Glyceraldehyde + NAD+ + H2O <=> D-Glycerate + NADH + H+ (R01752, EC 1.2.1.3). Catalysed by aldehyde dehydrogenase (NAD+): ALDH16A1, ALDH2, ALDH3A2, 140660983; aldehyde dehydrogenase family 9 member A1: ALDH9A1; aldehyde dehydrogenase family 7 member A1: ALDH7A1.
Links Glycerol and Triacylglycerol. Glycerol + Fatty acid <=> Triacylglycerol (R01350, EC 3.1.1.34). Catalysed by lipoprotein lipase: LPL (140650970).
Links Triacylglycerol and 1,2-Diacyl-sn-glycerol. Triacylglycerol + H2O <=> 1,2-Diacyl-sn-glycerol + Fatty acid (R02250, EC 3.1.1.3). Catalysed by bile salt-stimulated lipase: CEL (140661373); pancreatic triacylglycerol lipase: 140655447; pancreatic lipase-related protein 3: 140656139; patatin-like phospholipase domain-containing protein 2: PNPLA2 (140652974), 140658048; hepatic triacylglycerol lipase: LIPC (140655516); endothelial lipase: LIPG (140650979).
